Murein Recycling in Escherichia coli str. K-12 substr. MG1655
Subsystem of ReBMGlcn (HelgeMonsson/MasterThesis), a genome-scale metabolic model of Escherichia coli str. K-12 substr. MG1655. It holds 38 reactions and 40 genes.
The model file names no subsystems; reactions are grouped by the subsystem or pathway that their identifiers have in BiGG, VMH, KEGG or MetaCyc, so a group may be only a fragment of its pathway.

- D-Alanyl-D-alanine + H2O -> 2 D-Alanine in the cytosol. D-alanine-D-alanine dipeptidase (EC 3.4.13.22), encoded by ddpX [b1488].
- H2O + Two disacharide linked murein units, tripeptide crosslinked tetrapeptide (A2pm->D-ala) (middle of chain) -> Two linked disacharide tetrapeptide and tripeptide murein units (uncrosslinked, middle of chain) in the periplasm. Murein D,D-endopeptidase (murein3px4p) (periplasm), encoded by dacB [b3182] or mepA [b2328] or pbpG [b2134] or mepH [b1655] or mepM [b1856] or mepS [b2175] or ampH [b0376].
- Two linked disacharide tetrapeptide and tripeptide murein units (uncrosslinked, middle of chain) -> N-Acetyl-D-glucosamine(anhydrous)N-Acetylmuramyl-tripeptide + N-Acetyl-D-glucosamine(anhydrous)N-Acetylmuramyl-tetrapeptide in the periplasm. Murein lytic transglycosylase (murein4p3p) (periplasm), encoded by mltC [b2963] or slt [b4392] or mltA [b2813] or mltB [b2701] or emtA [b1193] or mltF [b2558] or mltD [b0211] or mltG [b1097].
- N-Acetyl-D-glucosamine(anhydrous)N-Acetylmuramyl-tripeptide + H2O -> L-alanine-D-glutamate-meso-2,6-diaminoheptanedioate + N-Acetyl-D-glucosamine(anhydrous)N-Acetylmuramic acid in the periplasm. N-Acetyl-D-glucosamine(anhydrous)N-Acetylmuramyl-tripeptide amidase (periplasm), encoded by amiB [b4169] or amiA [b2435] or amiC [b2817] or amiD [b0867].
- L-alanine-D-glutamate-meso-2,6-diaminoheptanedioate [periplasm] + ATP [cytosol] + H2O [cytosol] -> L-alanine-D-glutamate-meso-2,6-diaminoheptanedioate [cytosol] + ADP [cytosol] + H+ [cytosol] + Phosphate [cytosol]. Tripeptide (LalaDgluMdap) transport via ABC system (periplasm), encoded by (oppC [b1245] and oppF [b1247] and oppB [b1244] and mppA [b1329] and oppD [b1246]) or (yejA [b2177] and yejF [b2180] and yejB [b2178] and yejE [b2179]) or (oppC [b1245] and oppF [b1247] and oppD [b1246] and oppB [b1244] and oppA [b1243]).
- L-alanine-D-glutamate-meso-2,6-diaminoheptanedioate + H2O -> Meso-2,6-Diaminoheptanedioate + L-alanine-D-glutamate in the cytosol. L-alanyl-gamma-D-glutamyl-meso-diaminopimelate hydrolase, encoded by mpaA [b1326].
- L-alanine-D-glutamate <-> L-alanine-L-glutamate in the cytosol. L-alanyl-gamma-glutamate epimerase (EC 5.1.1.20), encoded by ycjG [b1325].
- L-alanine-L-glutamate + H2O -> L-Alanine + L-Glutamate in the cytosol. L-alanyl-gamma-L-glutamate peptidase (EC 3.4.13.18), encoded by pepD [b0237].
- L-alanine-D-glutamate-meso-2,6-diaminoheptanedioate + ATP + UDP-N-acetylmuramate -> ADP + H+ + Phosphate + UDP-N-acetylmuramoyl-L-alanyl-D-gamma-glutamyl-meso-2,6-diaminopimelate in the cytosol. UDP-N-acetylmuramate:L-alanyl-gamma-D-glutamyl-meso-diaminopimelate ligase, encoded by mpl [b4233].
- N-Acetyl-D-glucosamine(anhydrous)N-Acetylmuramic acid [periplasm] + H+ [periplasm] -> N-Acetyl-D-glucosamine(anhydrous)N-Acetylmuramic acid [cytosol] + H+ [cytosol]. GlcNAc-anhMurNAc transport in via proton symport (periplasm), encoded by ampG [b0433].
- N-Acetyl-D-glucosamine(anhydrous)N-Acetylmuramic acid + H2O -> N-Acetyl-D-glucosamine + 1,6-anhydrous-N-Acetylmuramate in the cytosol. N-Acetyl-D-glucosamine(anhydrous)N-Acetylmuramyl beta -1,4-N-acetylglucosaminidase, encoded by nagZ [b1107].
- N-Acetyl-D-glucosamine + ATP -> N-Acetyl-D-glucosamine 6-phosphate + ADP + H+ in the cytosol. N-acetylglucosamine kinase (EC 2.7.1.59), encoded by nagK [b1119].
- 1,6-anhydrous-N-Acetylmuramate + ATP + H2O -> N-acetylmuramate 6-phosphate + ADP + H+ in the cytosol. 1,6-anhydrous-N-Acetylmuramate kinase, encoded by anmK [b1640].
- N-Acetyl-D-glucosamine(anhydrous)N-Acetylmuramyl-tripeptide [periplasm] + H+ [periplasm] -> N-Acetyl-D-glucosamine(anhydrous)N-Acetylmuramyl-tripeptide [cytosol] + H+ [cytosol]. GlcNAc-anhMurNAc tripeptide transport in via proton symport (periplasm), encoded by ampG [b0433].
- N-Acetyl-D-glucosamine(anhydrous)N-Acetylmuramyl-tripeptide + H2O -> L-alanine-D-glutamate-meso-2,6-diaminoheptanedioate + N-Acetyl-D-glucosamine(anhydrous)N-Acetylmuramic acid in the cytosol. N-Acetyl-D-glucosamine(anhydrous)N-Acetylmuramyl-tripeptide amidase, encoded by ampD [b0110].
- N-Acetyl-D-glucosamine(anhydrous)N-Acetylmuramyl-tripeptide + H2O -> N-Acetyl-D-glucosamine + 1,6-anhydrous-N-Acetylmuramyl-tripeptide in the cytosol. N-Acetyl-D-glucosamine(anhydrous)N-Acetylmuramyl-tripeptide beta -1,4-N-acetylglucosaminidase, encoded by nagZ [b1107].
- 1,6-anhydrous-N-Acetylmuramyl-tripeptide + H2O -> L-alanine-D-glutamate-meso-2,6-diaminoheptanedioate + 1,6-anhydrous-N-Acetylmuramate in the cytosol. Anhydrous-N-Acetylmuramyl-tripeptide amidase, encoded by ampD [b0110].
- N-Acetyl-D-glucosamine(anhydrous)N-Acetylmuramyl-tetrapeptide + H2O -> L-alanine-D-glutamate-meso-2,6-diaminoheptanedioate-D-alanine + N-Acetyl-D-glucosamine(anhydrous)N-Acetylmuramic acid in the periplasm. N-Acetyl-D-glucosamine(anhydrous)N-Acetylmuramyl-tetrapeptide amidase (periplasm), encoded by amiC [b2817] or amiB [b4169] or amiA [b2435] or amiD [b0867].
- L-alanine-D-glutamate-meso-2,6-diaminoheptanedioate-D-alanine + H2O -> L-alanine-D-glutamate-meso-2,6-diaminoheptanedioate + D-Alanine in the periplasm. Tetrapeptide L,D-carboxypeptidase (periplasm), encoded by mepS [b2175].
- L-alanine-D-glutamate-meso-2,6-diaminoheptanedioate-D-alanine [periplasm] + ATP [cytosol] + H2O [cytosol] -> L-alanine-D-glutamate-meso-2,6-diaminoheptanedioate-D-alanine [cytosol] + ADP [cytosol] + H+ [cytosol] + Phosphate [cytosol]. Tetrapeptide (LalaDgluMdapDala) transport via ABC system (periplasm), encoded by (oppA [b1243] and oppF [b1247] and oppB [b1244] and oppC [b1245] and oppD [b1246]) or (yejA [b2177] and yejF [b2180] and yejB [b2178] and yejE [b2179]).
- L-alanine-D-glutamate-meso-2,6-diaminoheptanedioate-D-alanine + H2O -> L-alanine-D-glutamate-meso-2,6-diaminoheptanedioate + D-Alanine in the cytosol. Tetrapeptide L,D-carboxypeptidase, encoded by ldcA [b1192].
- L-alanine-D-glutamate-meso-2,6-diaminoheptanedioate-D-alanine + ATP + UDP-N-acetylmuramate -> ADP + H+ + Phosphate + UDP-N-acetylmuramoyl-L-alanyl-D-gamma-glutamyl-meso-2,6-diaminopimelate-D-alanine in the cytosol. UDP-N-acetylmuramate:L-alanyl-gamma-D-glutamyl-meso-diaminopimelate-D-alanine ligase, encoded by mpl [b4233].
- H2O + UDP-N-acetylmuramoyl-L-alanyl-D-gamma-glutamyl-meso-2,6-diaminopimelate-D-alanine -> D-Alanine + UDP-N-acetylmuramoyl-L-alanyl-D-gamma-glutamyl-meso-2,6-diaminopimelate in the cytosol. UDP-N-acetylmuramoyl-L-alanyl-D-gamma-glutamyl-meso-2,6-diaminopimelate-D-alanine L,D-carboxypeptidase, encoded by ldcA [b1192].
- N-Acetyl-D-glucosamine(anhydrous)N-Acetylmuramyl-tetrapeptide + H2O -> D-Alanine + N-Acetyl-D-glucosamine(anhydrous)N-Acetylmuramyl-tripeptide in the periplasm. N-Acetyl-D-glucosamine(anhydrous)N-Acetylmuramyl-tetrapeptide L,D-carboxypeptidase (periplasmic), encoded by mepS [b2175].
- N-Acetyl-D-glucosamine(anhydrous)N-Acetylmuramyl-tetrapeptide [periplasm] + H+ [periplasm] -> N-Acetyl-D-glucosamine(anhydrous)N-Acetylmuramyl-tetrapeptide [cytosol] + H+ [cytosol]. GlcNAc-anhMurNAc tetrapeptide transport in via proton symport (periplasm), encoded by ampG [b0433].
- N-Acetyl-D-glucosamine(anhydrous)N-Acetylmuramyl-tetrapeptide + H2O -> L-alanine-D-glutamate-meso-2,6-diaminoheptanedioate-D-alanine + N-Acetyl-D-glucosamine(anhydrous)N-Acetylmuramic acid in the cytosol. N-Acetyl-D-glucosamine(anhydrous)N-Acetylmuramyl-tetrapeptide amidase, encoded by ampD [b0110].
- N-Acetyl-D-glucosamine(anhydrous)N-Acetylmuramyl-tetrapeptide + H2O -> D-Alanine + N-Acetyl-D-glucosamine(anhydrous)N-Acetylmuramyl-tripeptide in the cytosol. N-Acetyl-D-glucosamine(anhydrous)N-Acetylmuramyl-tetrapeptide L,D-carboxypeptidase, encoded by ldcA [b1192].
- N-Acetyl-D-glucosamine(anhydrous)N-Acetylmuramyl-tetrapeptide + H2O -> N-Acetyl-D-glucosamine + 1,6-anhydrous-N-Acetylmuramyl-tetrapeptide in the cytosol. N-Acetyl-D-glucosamine(anhydrous)N-Acetylmuramyl-tetrapeptide beta -1,4-N-acetylglucosaminidase, encoded by nagZ [b1107].
- 1,6-anhydrous-N-Acetylmuramyl-tetrapeptide + H2O -> L-alanine-D-glutamate-meso-2,6-diaminoheptanedioate-D-alanine + 1,6-anhydrous-N-Acetylmuramate in the cytosol. Anhydrous-N-Acetylmuramyl-tetrapeptide amidase, encoded by ampD [b0110].
- 1,6-anhydrous-N-Acetylmuramyl-tetrapeptide + H2O -> D-Alanine + 1,6-anhydrous-N-Acetylmuramyl-tripeptide in the cytosol. Anhydrous-N-Acetylmuramyl-tetrapeptide L,D-carboxypeptidase, encoded by ldcA [b1192].
- H2O + Two disacharide linked murein units, pentapeptide crosslinked tetrapeptide (A2pm->D-ala) (middle of chain) -> Two linked disacharide pentapeptide and tetrapeptide murein units (uncrosslinked, middle of chain) in the periplasm. Murein D,D-endopeptidase (murein5px4p) (periplasm), encoded by dacB [b3182] or mepA [b2328] or pbpG [b2134] or mepS [b2175] or ampH [b0376] or mepH [b1655] or mepM [b1856].
- H2O + Three disacharide linked murein units (tetrapeptide crosslinked tetrapeptide (A2pm->D-ala) & tetrapeptide corsslinked tetrapeptide (A2pm->D-ala)) (middle of chain) -> Three disacharide linked murein units (tetrapeptide crosslinked tetrapeptide (A2pm->D-ala), one uncrosslinked tetrapaptide) (middle of chain) in the periplasm. Murein D,D-endopeptidase (murein4px4px4p) (periplasm), encoded by dacB [b3182] or mepA [b2328] or pbpG [b2134] or ampH [b0376] or mepS [b2175] or mepH [b1655] or mepM [b1856].
- Three disacharide linked murein units (tetrapeptide crosslinked tetrapeptide (A2pm->D-ala), one uncrosslinked tetrapaptide) (middle of chain) -> N-Acetyl-D-glucosamine(anhydrous)N-Acetylmuramyl-tetrapeptide + Two disacharide linked murein units, tetrapeptide corsslinked tetrapeptide (A2pm->D-ala) (middle of chain) in the periplasm. Murein lytic transglycosylase (murein4px4p4p) (periplasm), encoded by slt [b4392] or mltA [b2813] or mltB [b2701] or emtA [b1193] or mltC [b2963] or mltF [b2558] or mltD [b0211] or mltG [b1097].
- H2O + Two disacharide linked murein units, tetrapeptide corsslinked tetrapeptide (A2pm->D-ala) (middle of chain) -> Two linked disacharide tetrapeptide murein units (uncrosslinked, middle of chain) in the periplasm. Murein D,D-endopeptidase (murein4px4p) (periplasm), encoded by dacB [b3182] or mepA [b2328] or pbpG [b2134] or mepH [b1655] or mepM [b1856] or mepS [b2175] or ampH [b0376].
- Two linked disacharide tetrapeptide murein units (uncrosslinked, middle of chain) -> 2 N-Acetyl-D-glucosamine(anhydrous)N-Acetylmuramyl-tetrapeptide in the periplasm. Murein lytic transglycosylase (murein4p4p) (periplasm), encoded by mltC [b2963] or slt [b4392] or mltA [b2813] or mltB [b2701] or emtA [b1193] or mltF [b2558] or mltD [b0211] or mltG [b1097].
- H2O + Two disacharide linked murein units, tripeptide crosslinked tripeptide (A2pm->A2pm) (middle of chain) -> Two linked disacharide tripeptide murein units (uncrosslinked, middle of chain) in the periplasm. Murein L,D-endopeptidase (murein3px3p) (periplasm), encoded by mepA [b2328].
- Two linked disacharide tripeptide murein units (uncrosslinked, middle of chain) -> 2 N-Acetyl-D-glucosamine(anhydrous)N-Acetylmuramyl-tripeptide in the periplasm. Murein lytic transglycosylase (murein3p3p) (periplasm), encoded by slt [b4392] or mltA [b2813] or mltB [b2701] or emtA [b1193] or mltC [b2963] or mltF [b2558] or mltD [b0211] or mltG [b1097].
- H2O + Two disacharide linked murein units, pentapeptide corsslinked tripeptide (A2pm->A2pm) (middle of chain) -> Two linked disacharide pentapeptide and tripeptide murein units (uncrosslinked, middle of chain) in the periplasm. Murein L,D-endopeptidase (murein5px3p) (periplasm), encoded by mepA [b2328].